D-Glutamine and D-glutamate metabolism in Mycoplasma penetrans (strain HF-2)
Subsystem of Path2Models BMID000000141275, a genome-scale metabolic model of Mycoplasma penetrans (strain HF-2). It holds 1 reaction.
The model assigns no subsystems; reactions are grouped by the KEGG pathway of their KEGG reaction, so a group may be only a fragment of its pathway. Arrows are two-way because the pipeline did not curate directions.

1. L-Glutamine amidohydrolase, EC 1.4.1.13, 1.4.7.1, 3.5.1.2, 3.5.1.38, 4.3.3.6, 6.3.5.4, 6.3.5.5
   H2O + L-glutamine zwitterion ⇌ NH4(+) + L-glutamate  (intracellular)
   KEGG R00256